Transport in Saccharomyces cerevisiae S288C (part 5 of 26)
Subsystem of Model Exported from COBRA Toolbox (hongzhonglu/large_scale_yeast_proteomics_analysis), a genome-scale metabolic model of Saccharomyces cerevisiae S288C. It holds 3822 reactions and 554 genes.
The model file names no subsystems; reactions are grouped by the subsystem or pathway that their identifiers have in BiGG, VMH, KEGG or MetaCyc, so a group may be only a fragment of its pathway.

564. MLCL (2-16:1, 3-16:1, 4-16:1):PC (1-18:1, 2-16:1) acyltransferase, mitochondrial membrane
   monolysocardiolipin (2-16:1, 3-16:1, 4-16:1) [mitochondrial membrane] + phosphatidylcholine (1-18:1, 2-16:1) [mitochondrial membrane] + 0.000434345 YPR140W [cytoplasm] -> cardiolipin (1-16:1, 2-16:1, 3-16:1, 4-16:1) [mitochondrial membrane] + 1-acylglycerophosphocholine (18:1) [mitochondrial membrane]
   Genes: TAZ1 [YPR140W]

565. MLCL (2-16:1, 3-16:1, 4-16:1):PC (1-18:0, 2-16:1) acyltransferase, mitochondrial membrane
   cardiolipin (1-16:1, 2-16:1, 3-16:1, 4-16:1) [mitochondrial membrane] + 1-acylglycerophosphocholine (18:0) [mitochondrial membrane] + 0.000103671 YPR140W [cytoplasm] -> monolysocardiolipin (2-16:1, 3-16:1, 4-16:1) [mitochondrial membrane] + phosphatidylcholine (1-18:0, 2-16:1) [mitochondrial membrane]
   Genes: TAZ1 [YPR140W]

566. MLCL (2-16:1, 3-16:1, 4-16:1):PC (1-16:1, 2-18:1) acyltransferase, mitochondrial membrane
   monolysocardiolipin (2-16:1, 3-16:1, 4-16:1) [mitochondrial membrane] + phosphatidylcholine (1-16:1, 2-18:1) [mitochondrial membrane] + 7.43862e-05 YPR140W [cytoplasm] -> cardiolipin (1-18:1, 2-16:1, 3-16:1, 4-16:1) [mitochondrial membrane] + 1-acylglycerophosphocholine (16:1) [mitochondrial membrane]
   Genes: TAZ1 [YPR140W]

567. cardiolipin (1-18:1, 2-16:1, 3-16:1, 4-16:1) [mitochondrial membrane] SLIME rxn
   cardiolipin (1-18:1, 2-16:1, 3-16:1, 4-16:1) [mitochondrial membrane] -> 0.763239 C16:1 chain [cytoplasm] + 0.282467 C18:1 chain [cytoplasm] + 1.37386 cardiolipin backbone [mitochondrial membrane]

568. MLCL (1-16:1, 2-16:1, 4-16:1):PC (1-16:1, 2-16:1) acyltransferase, mitochondrial membrane
   cardiolipin (1-16:1, 2-16:1, 3-16:1, 4-16:1) [mitochondrial membrane] + 1-acylglycerophosphocholine (16:1) [mitochondrial membrane] + 6.8873e-05 YPR140W [cytoplasm] -> monolysocardiolipin (1-16:1, 2-16:1, 4-16:1) [mitochondrial membrane] + phosphatidylcholine (1-16:1, 2-16:1) [mitochondrial membrane]
   Genes: TAZ1 [YPR140W]

569. MLCL (1-16:1, 2-16:1, 4-16:1):PC (1-18:0, 2-16:1) acyltransferase, mitochondrial membrane
   monolysocardiolipin (1-16:1, 2-16:1, 4-16:1) [mitochondrial membrane] + phosphatidylcholine (1-18:0, 2-16:1) [mitochondrial membrane] + 0.000468914 YPR140W [cytoplasm] -> cardiolipin (1-16:1, 2-16:1, 3-16:1, 4-16:1) [mitochondrial membrane] + 1-acylglycerophosphocholine (18:0) [mitochondrial membrane]
   Genes: TAZ1 [YPR140W]

570. MLCL (2-16:1, 3-16:1, 4-16:1):PC (1-18:1, 2-16:1) acyltransferase, mitochondrial membrane
   cardiolipin (1-16:1, 2-16:1, 3-16:1, 4-16:1) [mitochondrial membrane] + 1-acylglycerophosphocholine (18:1) [mitochondrial membrane] + 0.000476483 YPR140W [cytoplasm] -> monolysocardiolipin (2-16:1, 3-16:1, 4-16:1) [mitochondrial membrane] + phosphatidylcholine (1-18:1, 2-16:1) [mitochondrial membrane]
   Genes: TAZ1 [YPR140W]

571. MLCL (2-16:1, 3-16:1, 4-16:1):PC (1-18:0, 2-18:1) acyltransferase, mitochondrial membrane
   monolysocardiolipin (2-16:1, 3-16:1, 4-16:1) [mitochondrial membrane] + phosphatidylcholine (1-18:0, 2-18:1) [mitochondrial membrane] + 0.000310704 YPR140W [cytoplasm] -> cardiolipin (1-18:1, 2-16:1, 3-16:1, 4-16:1) [mitochondrial membrane] + 1-acylglycerophosphocholine (18:0) [mitochondrial membrane]
   Genes: TAZ1 [YPR140W]

572. MLCL (1-16:1, 2-16:1, 4-16:1):PC (1-18:0, 2-16:1) acyltransferase, mitochondrial membrane
   cardiolipin (1-16:1, 2-16:1, 3-16:1, 4-16:1) [mitochondrial membrane] + 1-acylglycerophosphocholine (18:0) [mitochondrial membrane] + 8.13191e-05 YPR140W [cytoplasm] -> monolysocardiolipin (1-16:1, 2-16:1, 4-16:1) [mitochondrial membrane] + phosphatidylcholine (1-18:0, 2-16:1) [mitochondrial membrane]
   Genes: TAZ1 [YPR140W]

573. MLCL (1-16:1, 2-16:1, 4-16:1):PC (1-18:1, 2-16:1) acyltransferase, mitochondrial membrane
   monolysocardiolipin (1-16:1, 2-16:1, 4-16:1) [mitochondrial membrane] + phosphatidylcholine (1-18:1, 2-16:1) [mitochondrial membrane] + 0.000155714 YPR140W [cytoplasm] -> cardiolipin (1-16:1, 2-16:1, 3-16:1, 4-16:1) [mitochondrial membrane] + 1-acylglycerophosphocholine (18:1) [mitochondrial membrane]
   Genes: TAZ1 [YPR140W]

574. MLCL (1-16:1, 2-16:1, 4-16:1):PC (1-16:0, 2-16:1) acyltransferase, mitochondrial membrane
   cardiolipin (1-16:1, 2-16:1, 3-16:1, 4-16:1) [mitochondrial membrane] + 1-acylglycerophosphocholine (16:0) [mitochondrial membrane] + 0.000177479 YPR140W [cytoplasm] -> monolysocardiolipin (1-16:1, 2-16:1, 4-16:1) [mitochondrial membrane] + phosphatidylcholine (1-16:0, 2-16:1) [mitochondrial membrane]
   Genes: TAZ1 [YPR140W]

575. MLCL (1-16:1, 2-16:1, 4-16:1):PC (1-16:1, 2-18:1) acyltransferase, mitochondrial membrane
   monolysocardiolipin (1-16:1, 2-16:1, 4-16:1) [mitochondrial membrane] + phosphatidylcholine (1-16:1, 2-18:1) [mitochondrial membrane] + 4.32891e-05 YPR140W [cytoplasm] -> cardiolipin (1-16:1, 2-16:1, 3-18:1, 4-16:1) [mitochondrial membrane] + 1-acylglycerophosphocholine (16:1) [mitochondrial membrane]
   Genes: TAZ1 [YPR140W]

576. cardiolipin (1-16:1, 2-16:1, 3-18:1, 4-16:1) [mitochondrial membrane] SLIME rxn
   cardiolipin (1-16:1, 2-16:1, 3-18:1, 4-16:1) [mitochondrial membrane] -> 0.763239 C16:1 chain [cytoplasm] + 0.282467 C18:1 chain [cytoplasm] + 1.37386 cardiolipin backbone [mitochondrial membrane]

577. MLCL (1-16:1, 2-16:1, 4-16:1):PC (1-18:0, 2-18:1) acyltransferase, mitochondrial membrane
   monolysocardiolipin (1-16:1, 2-16:1, 4-16:1) [mitochondrial membrane] + phosphatidylcholine (1-18:0, 2-18:1) [mitochondrial membrane] + 5.50111e-05 YPR140W [cytoplasm] -> cardiolipin (1-16:1, 2-16:1, 3-18:1, 4-16:1) [mitochondrial membrane] + 1-acylglycerophosphocholine (18:0) [mitochondrial membrane]
   Genes: TAZ1 [YPR140W]

578. MLCL (1-16:1, 2-16:1, 4-16:1):PC (1-18:1, 2-18:1) acyltransferase, mitochondrial membrane
   monolysocardiolipin (1-16:1, 2-16:1, 4-16:1) [mitochondrial membrane] + phosphatidylcholine (1-18:1, 2-18:1) [mitochondrial membrane] + 0.000228556 YPR140W [cytoplasm] -> cardiolipin (1-16:1, 2-16:1, 3-18:1, 4-16:1) [mitochondrial membrane] + 1-acylglycerophosphocholine (18:1) [mitochondrial membrane]
   Genes: TAZ1 [YPR140W]

579. MLCL (1-16:1, 2-16:1, 4-16:1):PC (1-18:1, 2-16:1) acyltransferase, mitochondrial membrane
   cardiolipin (1-16:1, 2-16:1, 3-16:1, 4-16:1) [mitochondrial membrane] + 1-acylglycerophosphocholine (18:1) [mitochondrial membrane] + 8.97638e-05 YPR140W [cytoplasm] -> monolysocardiolipin (1-16:1, 2-16:1, 4-16:1) [mitochondrial membrane] + phosphatidylcholine (1-18:1, 2-16:1) [mitochondrial membrane]
   Genes: TAZ1 [YPR140W]

580. MLCL (2-16:1, 3-16:0, 4-16:1):PC (1-18:1, 2-16:1) acyltransferase, mitochondrial membrane
   monolysocardiolipin (2-16:1, 3-16:0, 4-16:1) [mitochondrial membrane] + phosphatidylcholine (1-18:1, 2-16:1) [mitochondrial membrane] + 0.000196918 YPR140W [cytoplasm] -> cardiolipin (1-16:1, 2-16:1, 3-16:0, 4-16:1) [mitochondrial membrane] + 1-acylglycerophosphocholine (18:1) [mitochondrial membrane]
   Genes: TAZ1 [YPR140W]

581. MLCL (2-16:1, 3-18:0, 4-16:1):PC (1-18:1, 2-16:1) acyltransferase, mitochondrial membrane
   monolysocardiolipin (2-16:1, 3-18:0, 4-16:1) [mitochondrial membrane] + phosphatidylcholine (1-18:1, 2-16:1) [mitochondrial membrane] + 7.06177e-05 YPR140W [cytoplasm] -> cardiolipin (1-16:1, 2-16:1, 3-18:0, 4-16:1) [mitochondrial membrane] + 1-acylglycerophosphocholine (18:1) [mitochondrial membrane]
   Genes: TAZ1 [YPR140W]

582. cardiolipin (1-16:1, 2-16:1, 3-18:0, 4-16:1) [mitochondrial membrane] SLIME rxn
   cardiolipin (1-16:1, 2-16:1, 3-18:0, 4-16:1) [mitochondrial membrane] -> 0.284483 C18:0 chain [cytoplasm] + 0.763239 C16:1 chain [cytoplasm] + 1.37789 cardiolipin backbone [mitochondrial membrane]

583. MLCL (2-16:1, 3-18:1, 4-16:1):PC (1-18:1, 2-16:1) acyltransferase, mitochondrial membrane
   monolysocardiolipin (2-16:1, 3-18:1, 4-16:1) [mitochondrial membrane] + phosphatidylcholine (1-18:1, 2-16:1) [mitochondrial membrane] + 0.000216957 YPR140W [cytoplasm] -> cardiolipin (1-16:1, 2-16:1, 3-18:1, 4-16:1) [mitochondrial membrane] + 1-acylglycerophosphocholine (18:1) [mitochondrial membrane]
   Genes: TAZ1 [YPR140W]

584. MLCL (2-16:1, 3-16:0, 4-18:1):PC (1-18:1, 2-16:1) acyltransferase, mitochondrial membrane
   monolysocardiolipin (2-16:1, 3-16:0, 4-18:1) [mitochondrial membrane] + phosphatidylcholine (1-18:1, 2-16:1) [mitochondrial membrane] + 1.92953e-05 YPR140W [cytoplasm] -> cardiolipin (1-16:1, 2-16:1, 3-16:0, 4-18:1) [mitochondrial membrane] + 1-acylglycerophosphocholine (18:1) [mitochondrial membrane]
   Genes: TAZ1 [YPR140W]

585. cardiolipin (1-16:1, 2-16:1, 3-16:0, 4-18:1) [mitochondrial membrane] SLIME rxn
   cardiolipin (1-16:1, 2-16:1, 3-16:0, 4-18:1) [mitochondrial membrane] -> 0.256429 C16:0 chain [cytoplasm] + 0.508826 C16:1 chain [cytoplasm] + 0.282467 C18:1 chain [cytoplasm] + 1.37789 cardiolipin backbone [mitochondrial membrane]

586. MLCL (2-16:1, 3-16:1, 4-18:1):PC (1-18:1, 2-16:1) acyltransferase, mitochondrial membrane
   monolysocardiolipin (2-16:1, 3-16:1, 4-18:1) [mitochondrial membrane] + phosphatidylcholine (1-18:1, 2-16:1) [mitochondrial membrane] + 0.000317664 YPR140W [cytoplasm] -> cardiolipin (1-16:1, 2-16:1, 3-16:1, 4-18:1) [mitochondrial membrane] + 1-acylglycerophosphocholine (18:1) [mitochondrial membrane]
   Genes: TAZ1 [YPR140W]

587. cardiolipin (1-16:1, 2-16:1, 3-16:1, 4-18:1) [mitochondrial membrane] SLIME rxn
   cardiolipin (1-16:1, 2-16:1, 3-16:1, 4-18:1) [mitochondrial membrane] -> 0.763239 C16:1 chain [cytoplasm] + 0.282467 C18:1 chain [cytoplasm] + 1.37386 cardiolipin backbone [mitochondrial membrane]

588. MLCL (2-18:1, 3-16:0, 4-16:1):PC (1-18:1, 2-16:1) acyltransferase, mitochondrial membrane
   monolysocardiolipin (2-18:1, 3-16:0, 4-16:1) [mitochondrial membrane] + phosphatidylcholine (1-18:1, 2-16:1) [mitochondrial membrane] + 0.000112024 YPR140W [cytoplasm] -> cardiolipin (1-16:1, 2-18:1, 3-16:0, 4-16:1) [mitochondrial membrane] + 1-acylglycerophosphocholine (18:1) [mitochondrial membrane]
   Genes: TAZ1 [YPR140W]

589. cardiolipin (1-16:1, 2-18:1, 3-16:0, 4-16:1) [mitochondrial membrane] SLIME rxn
   cardiolipin (1-16:1, 2-18:1, 3-16:0, 4-16:1) [mitochondrial membrane] -> 0.256429 C16:0 chain [cytoplasm] + 0.508826 C16:1 chain [cytoplasm] + 0.282467 C18:1 chain [cytoplasm] + 1.37789 cardiolipin backbone [mitochondrial membrane]

590. MLCL (2-18:1, 3-16:1, 4-16:1):PC (1-18:1, 2-16:1) acyltransferase, mitochondrial membrane
   monolysocardiolipin (2-18:1, 3-16:1, 4-16:1) [mitochondrial membrane] + phosphatidylcholine (1-18:1, 2-16:1) [mitochondrial membrane] + 0.000280996 YPR140W [cytoplasm] -> cardiolipin (1-16:1, 2-18:1, 3-16:1, 4-16:1) [mitochondrial membrane] + 1-acylglycerophosphocholine (18:1) [mitochondrial membrane]
   Genes: TAZ1 [YPR140W]

591. cardiolipin (1-16:1, 2-18:1, 3-16:1, 4-16:1) [mitochondrial membrane] SLIME rxn
   cardiolipin (1-16:1, 2-18:1, 3-16:1, 4-16:1) [mitochondrial membrane] -> 0.763239 C16:1 chain [cytoplasm] + 0.282467 C18:1 chain [cytoplasm] + 1.37386 cardiolipin backbone [mitochondrial membrane]

592. MLCL (2-18:1, 3-18:0, 4-16:1):PC (1-18:1, 2-16:1) acyltransferase, mitochondrial membrane
   monolysocardiolipin (2-18:1, 3-18:0, 4-16:1) [mitochondrial membrane] + phosphatidylcholine (1-18:1, 2-16:1) [mitochondrial membrane] + 0.000165543 YPR140W [cytoplasm] -> cardiolipin (1-16:1, 2-18:1, 3-18:0, 4-16:1) [mitochondrial membrane] + 1-acylglycerophosphocholine (18:1) [mitochondrial membrane]
   Genes: TAZ1 [YPR140W]

593. cardiolipin (1-16:1, 2-18:1, 3-18:0, 4-16:1) [mitochondrial membrane] SLIME rxn
   cardiolipin (1-16:1, 2-18:1, 3-18:0, 4-16:1) [mitochondrial membrane] -> 0.284483 C18:0 chain [cytoplasm] + 0.508826 C16:1 chain [cytoplasm] + 0.282467 C18:1 chain [cytoplasm] + 1.40594 cardiolipin backbone [mitochondrial membrane]

594. MLCL (2-18:1, 3-18:1, 4-16:1):PC (1-18:1, 2-16:1) acyltransferase, mitochondrial membrane
   monolysocardiolipin (2-18:1, 3-18:1, 4-16:1) [mitochondrial membrane] + phosphatidylcholine (1-18:1, 2-16:1) [mitochondrial membrane] + 0.000809324 YPR140W [cytoplasm] -> cardiolipin (1-16:1, 2-18:1, 3-18:1, 4-16:1) [mitochondrial membrane] + 1-acylglycerophosphocholine (18:1) [mitochondrial membrane]
   Genes: TAZ1 [YPR140W]

595. cardiolipin (1-16:1, 2-18:1, 3-18:1, 4-16:1) [mitochondrial membrane] SLIME rxn
   cardiolipin (1-16:1, 2-18:1, 3-18:1, 4-16:1) [mitochondrial membrane] -> 0.508826 C16:1 chain [cytoplasm] + 0.564934 C18:1 chain [cytoplasm] + 1.40191 cardiolipin backbone [mitochondrial membrane]

596. MLCL (2-18:1, 3-16:0, 4-18:1):PC (1-18:1, 2-16:1) acyltransferase, mitochondrial membrane
   monolysocardiolipin (2-18:1, 3-16:0, 4-18:1) [mitochondrial membrane] + phosphatidylcholine (1-18:1, 2-16:1) [mitochondrial membrane] + 0.000285796 YPR140W [cytoplasm] -> cardiolipin (1-16:1, 2-18:1, 3-16:0, 4-18:1) [mitochondrial membrane] + 1-acylglycerophosphocholine (18:1) [mitochondrial membrane]
   Genes: TAZ1 [YPR140W]

597. cardiolipin (1-16:1, 2-18:1, 3-16:0, 4-18:1) [mitochondrial membrane] SLIME rxn
   cardiolipin (1-16:1, 2-18:1, 3-16:0, 4-18:1) [mitochondrial membrane] -> 0.256429 C16:0 chain [cytoplasm] + 0.254413 C16:1 chain [cytoplasm] + 0.564934 C18:1 chain [cytoplasm] + 1.40594 cardiolipin backbone [mitochondrial membrane]

598. MLCL (2-18:1, 3-16:1, 4-18:1):PC (1-18:1, 2-16:1) acyltransferase, mitochondrial membrane
   monolysocardiolipin (2-18:1, 3-16:1, 4-18:1) [mitochondrial membrane] + phosphatidylcholine (1-18:1, 2-16:1) [mitochondrial membrane] + 8.49773e-05 YPR140W [cytoplasm] -> cardiolipin (1-16:1, 2-18:1, 3-16:1, 4-18:1) [mitochondrial membrane] + 1-acylglycerophosphocholine (18:1) [mitochondrial membrane]
   Genes: TAZ1 [YPR140W]

599. cardiolipin (1-16:1, 2-18:1, 3-16:1, 4-18:1) [mitochondrial membrane] SLIME rxn
   cardiolipin (1-16:1, 2-18:1, 3-16:1, 4-18:1) [mitochondrial membrane] -> 0.508826 C16:1 chain [cytoplasm] + 0.564934 C18:1 chain [cytoplasm] + 1.40191 cardiolipin backbone [mitochondrial membrane]

600. MLCL (1-16:0, 2-16:1, 4-16:1):PC (1-18:1, 2-16:1) acyltransferase, mitochondrial membrane
   monolysocardiolipin (1-16:0, 2-16:1, 4-16:1) [mitochondrial membrane] + phosphatidylcholine (1-18:1, 2-16:1) [mitochondrial membrane] + 0.0001965 YPR140W [cytoplasm] -> cardiolipin (1-16:0, 2-16:1, 3-16:1, 4-16:1) [mitochondrial membrane] + 1-acylglycerophosphocholine (18:1) [mitochondrial membrane]
   Genes: TAZ1 [YPR140W]

601. cardiolipin (1-16:0, 2-16:1, 3-16:1, 4-16:1) [mitochondrial membrane] SLIME rxn
   cardiolipin (1-16:0, 2-16:1, 3-16:1, 4-16:1) [mitochondrial membrane] -> 0.256429 C16:0 chain [cytoplasm] + 0.763239 C16:1 chain [cytoplasm] + 1.34782 cardiolipin backbone [mitochondrial membrane]

602. MLCL (1-16:0, 2-16:1, 4-18:1):PC (1-18:1, 2-16:1) acyltransferase, mitochondrial membrane
   monolysocardiolipin (1-16:0, 2-16:1, 4-18:1) [mitochondrial membrane] + phosphatidylcholine (1-18:1, 2-16:1) [mitochondrial membrane] + 0.000111375 YPR140W [cytoplasm] -> cardiolipin (1-16:0, 2-16:1, 3-16:1, 4-18:1) [mitochondrial membrane] + 1-acylglycerophosphocholine (18:1) [mitochondrial membrane]
   Genes: TAZ1 [YPR140W]

603. cardiolipin (1-16:0, 2-16:1, 3-16:1, 4-18:1) [mitochondrial membrane] SLIME rxn
   cardiolipin (1-16:0, 2-16:1, 3-16:1, 4-18:1) [mitochondrial membrane] -> 0.256429 C16:0 chain [cytoplasm] + 0.508826 C16:1 chain [cytoplasm] + 0.282467 C18:1 chain [cytoplasm] + 1.37587 cardiolipin backbone [mitochondrial membrane]

604. MLCL (1-16:1, 2-16:1, 4-18:1):PC (1-18:1, 2-16:1) acyltransferase, mitochondrial membrane
   monolysocardiolipin (1-16:1, 2-16:1, 4-18:1) [mitochondrial membrane] + phosphatidylcholine (1-18:1, 2-16:1) [mitochondrial membrane] + 0.000923986 YPR140W [cytoplasm] -> cardiolipin (1-16:1, 2-16:1, 3-16:1, 4-18:1) [mitochondrial membrane] + 1-acylglycerophosphocholine (18:1) [mitochondrial membrane]
   Genes: TAZ1 [YPR140W]

605. MLCL (1-18:0, 2-16:1, 4-16:1):PC (1-18:1, 2-16:1) acyltransferase, mitochondrial membrane
   monolysocardiolipin (1-18:0, 2-16:1, 4-16:1) [mitochondrial membrane] + phosphatidylcholine (1-18:1, 2-16:1) [mitochondrial membrane] + 0.000422899 YPR140W [cytoplasm] -> cardiolipin (1-18:0, 2-16:1, 3-16:1, 4-16:1) [mitochondrial membrane] + 1-acylglycerophosphocholine (18:1) [mitochondrial membrane]
   Genes: TAZ1 [YPR140W]

606. cardiolipin (1-18:0, 2-16:1, 3-16:1, 4-16:1) [mitochondrial membrane] SLIME rxn
   cardiolipin (1-18:0, 2-16:1, 3-16:1, 4-16:1) [mitochondrial membrane] -> 0.284483 C18:0 chain [cytoplasm] + 0.763239 C16:1 chain [cytoplasm] + 1.37587 cardiolipin backbone [mitochondrial membrane]

607. MLCL (1-18:0, 2-16:1, 4-18:1):PC (1-18:1, 2-16:1) acyltransferase, mitochondrial membrane
   monolysocardiolipin (1-18:0, 2-16:1, 4-18:1) [mitochondrial membrane] + phosphatidylcholine (1-18:1, 2-16:1) [mitochondrial membrane] + 4.69652e-05 YPR140W [cytoplasm] -> cardiolipin (1-18:0, 2-16:1, 3-16:1, 4-18:1) [mitochondrial membrane] + 1-acylglycerophosphocholine (18:1) [mitochondrial membrane]
   Genes: TAZ1 [YPR140W]

608. MLCL (1-18:1, 2-16:1, 4-16:1):PC (1-18:1, 2-16:1) acyltransferase, mitochondrial membrane
   monolysocardiolipin (1-18:1, 2-16:1, 4-16:1) [mitochondrial membrane] + phosphatidylcholine (1-18:1, 2-16:1) [mitochondrial membrane] + 0.000266945 YPR140W [cytoplasm] -> cardiolipin (1-18:1, 2-16:1, 3-16:1, 4-16:1) [mitochondrial membrane] + 1-acylglycerophosphocholine (18:1) [mitochondrial membrane]
   Genes: TAZ1 [YPR140W]

609. MLCL (1-18:1, 2-16:1, 4-18:1):PC (1-18:1, 2-16:1) acyltransferase, mitochondrial membrane
   monolysocardiolipin (1-18:1, 2-16:1, 4-18:1) [mitochondrial membrane] + phosphatidylcholine (1-18:1, 2-16:1) [mitochondrial membrane] + 0.000252195 YPR140W [cytoplasm] -> cardiolipin (1-18:1, 2-16:1, 3-16:1, 4-18:1) [mitochondrial membrane] + 1-acylglycerophosphocholine (18:1) [mitochondrial membrane]
   Genes: TAZ1 [YPR140W]

610. MLCL (1-16:0, 2-18:1, 4-16:1):PC (1-18:1, 2-16:1) acyltransferase, mitochondrial membrane
   monolysocardiolipin (1-16:0, 2-18:1, 4-16:1) [mitochondrial membrane] + phosphatidylcholine (1-18:1, 2-16:1) [mitochondrial membrane] + 0.000184018 YPR140W [cytoplasm] -> cardiolipin (1-16:0, 2-18:1, 3-16:1, 4-16:1) [mitochondrial membrane] + 1-acylglycerophosphocholine (18:1) [mitochondrial membrane]
   Genes: TAZ1 [YPR140W]

611. MLCL (1-16:0, 2-18:1, 4-18:1):PC (1-18:1, 2-16:1) acyltransferase, mitochondrial membrane
   monolysocardiolipin (1-16:0, 2-18:1, 4-18:1) [mitochondrial membrane] + phosphatidylcholine (1-18:1, 2-16:1) [mitochondrial membrane] + 0.000168042 YPR140W [cytoplasm] -> cardiolipin (1-16:0, 2-18:1, 3-16:1, 4-18:1) [mitochondrial membrane] + 1-acylglycerophosphocholine (18:1) [mitochondrial membrane]
   Genes: TAZ1 [YPR140W]

612. MLCL (1-16:1, 2-18:1, 4-16:1):PC (1-18:1, 2-16:1) acyltransferase, mitochondrial membrane
   monolysocardiolipin (1-16:1, 2-18:1, 4-16:1) [mitochondrial membrane] + phosphatidylcholine (1-18:1, 2-16:1) [mitochondrial membrane] + 0.000484296 YPR140W [cytoplasm] -> cardiolipin (1-16:1, 2-18:1, 3-16:1, 4-16:1) [mitochondrial membrane] + 1-acylglycerophosphocholine (18:1) [mitochondrial membrane]
   Genes: TAZ1 [YPR140W]

613. MLCL (1-16:1, 2-18:1, 4-18:1):PC (1-18:1, 2-16:1) acyltransferase, mitochondrial membrane
   monolysocardiolipin (1-16:1, 2-18:1, 4-18:1) [mitochondrial membrane] + phosphatidylcholine (1-18:1, 2-16:1) [mitochondrial membrane] + 0.000228341 YPR140W [cytoplasm] -> cardiolipin (1-16:1, 2-18:1, 3-16:1, 4-18:1) [mitochondrial membrane] + 1-acylglycerophosphocholine (18:1) [mitochondrial membrane]
   Genes: TAZ1 [YPR140W]

614. phosphatidylcholine (1-18:1, 2-16:1) transport, ER membrane-mitochondrial membrane
   phosphatidylcholine (1-18:1, 2-16:1) [endoplasmic reticulum membrane] <-> phosphatidylcholine (1-18:1, 2-16:1) [mitochondrial membrane]

615. phosphatidylcholine (1-16:0, 2-16:1) transport, ER membrane-mitochondrial membrane
   phosphatidylcholine (1-16:0, 2-16:1) [endoplasmic reticulum membrane] <-> phosphatidylcholine (1-16:0, 2-16:1) [mitochondrial membrane]

616. cardiolipin (1-16:1, 2-16:1, 3-16:1, 4-16:1) [mitochondrial membrane] SLIME rxn
   cardiolipin (1-16:1, 2-16:1, 3-16:1, 4-16:1) [mitochondrial membrane] -> 1.01765 C16:1 chain [cytoplasm] + 1.3458 cardiolipin backbone [mitochondrial membrane]

617. MLCL (2-16:1, 3-16:0, 4-16:1):PC (1-18:0, 2-16:1) acyltransferase, mitochondrial membrane
   monolysocardiolipin (2-16:1, 3-16:0, 4-16:1) [mitochondrial membrane] + phosphatidylcholine (1-18:0, 2-16:1) [mitochondrial membrane] + 6.5103e-05 YPR140W [cytoplasm] -> cardiolipin (1-16:1, 2-16:1, 3-16:0, 4-16:1) [mitochondrial membrane] + 1-acylglycerophosphocholine (18:0) [mitochondrial membrane]
   Genes: TAZ1 [YPR140W]

618. MLCL (2-16:1, 3-18:0, 4-16:1):PC (1-18:0, 2-16:1) acyltransferase, mitochondrial membrane
   monolysocardiolipin (2-16:1, 3-18:0, 4-16:1) [mitochondrial membrane] + phosphatidylcholine (1-18:0, 2-16:1) [mitochondrial membrane] + 0.000347136 YPR140W [cytoplasm] -> cardiolipin (1-16:1, 2-16:1, 3-18:0, 4-16:1) [mitochondrial membrane] + 1-acylglycerophosphocholine (18:0) [mitochondrial membrane]
   Genes: TAZ1 [YPR140W]

619. MLCL (2-16:1, 3-18:1, 4-16:1):PC (1-18:0, 2-16:1) acyltransferase, mitochondrial membrane
   monolysocardiolipin (2-16:1, 3-18:1, 4-16:1) [mitochondrial membrane] + phosphatidylcholine (1-18:0, 2-16:1) [mitochondrial membrane] + 6.36485e-05 YPR140W [cytoplasm] -> cardiolipin (1-16:1, 2-16:1, 3-18:1, 4-16:1) [mitochondrial membrane] + 1-acylglycerophosphocholine (18:0) [mitochondrial membrane]
   Genes: TAZ1 [YPR140W]

620. MLCL (2-16:1, 3-16:0, 4-18:1):PC (1-18:0, 2-16:1) acyltransferase, mitochondrial membrane
   monolysocardiolipin (2-16:1, 3-16:0, 4-18:1) [mitochondrial membrane] + phosphatidylcholine (1-18:0, 2-16:1) [mitochondrial membrane] + 0.000215477 YPR140W [cytoplasm] -> cardiolipin (1-16:1, 2-16:1, 3-16:0, 4-18:1) [mitochondrial membrane] + 1-acylglycerophosphocholine (18:0) [mitochondrial membrane]
   Genes: TAZ1 [YPR140W]

621. MLCL (2-16:1, 3-16:1, 4-18:1):PC (1-18:0, 2-16:1) acyltransferase, mitochondrial membrane
   monolysocardiolipin (2-16:1, 3-16:1, 4-18:1) [mitochondrial membrane] + phosphatidylcholine (1-18:0, 2-16:1) [mitochondrial membrane] + 4.17837e-05 YPR140W [cytoplasm] -> cardiolipin (1-16:1, 2-16:1, 3-16:1, 4-18:1) [mitochondrial membrane] + 1-acylglycerophosphocholine (18:0) [mitochondrial membrane]
   Genes: TAZ1 [YPR140W]

622. MLCL (2-18:1, 3-16:0, 4-16:1):PC (1-18:0, 2-16:1) acyltransferase, mitochondrial membrane
   monolysocardiolipin (2-18:1, 3-16:0, 4-16:1) [mitochondrial membrane] + phosphatidylcholine (1-18:0, 2-16:1) [mitochondrial membrane] + 6.00232e-05 YPR140W [cytoplasm] -> cardiolipin (1-16:1, 2-18:1, 3-16:0, 4-16:1) [mitochondrial membrane] + 1-acylglycerophosphocholine (18:0) [mitochondrial membrane]
   Genes: TAZ1 [YPR140W]

623. MLCL (2-18:1, 3-16:1, 4-16:1):PC (1-18:0, 2-16:1) acyltransferase, mitochondrial membrane
   monolysocardiolipin (2-18:1, 3-16:1, 4-16:1) [mitochondrial membrane] + phosphatidylcholine (1-18:0, 2-16:1) [mitochondrial membrane] + 0.000192834 YPR140W [cytoplasm] -> cardiolipin (1-16:1, 2-18:1, 3-16:1, 4-16:1) [mitochondrial membrane] + 1-acylglycerophosphocholine (18:0) [mitochondrial membrane]
   Genes: TAZ1 [YPR140W]

624. MLCL (2-18:1, 3-18:0, 4-16:1):PC (1-18:0, 2-16:1) acyltransferase, mitochondrial membrane
   monolysocardiolipin (2-18:1, 3-18:0, 4-16:1) [mitochondrial membrane] + phosphatidylcholine (1-18:0, 2-16:1) [mitochondrial membrane] + 0.00045079 YPR140W [cytoplasm] -> cardiolipin (1-16:1, 2-18:1, 3-18:0, 4-16:1) [mitochondrial membrane] + 1-acylglycerophosphocholine (18:0) [mitochondrial membrane]
   Genes: TAZ1 [YPR140W]

625. MLCL (2-18:1, 3-18:1, 4-16:1):PC (1-18:0, 2-16:1) acyltransferase, mitochondrial membrane
   monolysocardiolipin (2-18:1, 3-18:1, 4-16:1) [mitochondrial membrane] + phosphatidylcholine (1-18:0, 2-16:1) [mitochondrial membrane] + 0.000249037 YPR140W [cytoplasm] -> cardiolipin (1-16:1, 2-18:1, 3-18:1, 4-16:1) [mitochondrial membrane] + 1-acylglycerophosphocholine (18:0) [mitochondrial membrane]
   Genes: TAZ1 [YPR140W]

626. MLCL (2-18:1, 3-16:0, 4-18:1):PC (1-18:0, 2-16:1) acyltransferase, mitochondrial membrane
   monolysocardiolipin (2-18:1, 3-16:0, 4-18:1) [mitochondrial membrane] + phosphatidylcholine (1-18:0, 2-16:1) [mitochondrial membrane] + 0.000139218 YPR140W [cytoplasm] -> cardiolipin (1-16:1, 2-18:1, 3-16:0, 4-18:1) [mitochondrial membrane] + 1-acylglycerophosphocholine (18:0) [mitochondrial membrane]
   Genes: TAZ1 [YPR140W]

627. MLCL (2-18:1, 3-16:1, 4-18:1):PC (1-18:0, 2-16:1) acyltransferase, mitochondrial membrane
   monolysocardiolipin (2-18:1, 3-16:1, 4-18:1) [mitochondrial membrane] + phosphatidylcholine (1-18:0, 2-16:1) [mitochondrial membrane] + 4.41142e-05 YPR140W [cytoplasm] -> cardiolipin (1-16:1, 2-18:1, 3-16:1, 4-18:1) [mitochondrial membrane] + 1-acylglycerophosphocholine (18:0) [mitochondrial membrane]
   Genes: TAZ1 [YPR140W]

628. MLCL (1-16:0, 2-16:1, 4-16:1):PC (1-18:0, 2-16:1) acyltransferase, mitochondrial membrane
   monolysocardiolipin (1-16:0, 2-16:1, 4-16:1) [mitochondrial membrane] + phosphatidylcholine (1-18:0, 2-16:1) [mitochondrial membrane] + 0.000426264 YPR140W [cytoplasm] -> cardiolipin (1-16:0, 2-16:1, 3-16:1, 4-16:1) [mitochondrial membrane] + 1-acylglycerophosphocholine (18:0) [mitochondrial membrane]
   Genes: TAZ1 [YPR140W]

629. MLCL (1-16:0, 2-16:1, 4-18:1):PC (1-18:0, 2-16:1) acyltransferase, mitochondrial membrane
   monolysocardiolipin (1-16:0, 2-16:1, 4-18:1) [mitochondrial membrane] + phosphatidylcholine (1-18:0, 2-16:1) [mitochondrial membrane] + 6.71962e-05 YPR140W [cytoplasm] -> cardiolipin (1-16:0, 2-16:1, 3-16:1, 4-18:1) [mitochondrial membrane] + 1-acylglycerophosphocholine (18:0) [mitochondrial membrane]
   Genes: TAZ1 [YPR140W]

630. MLCL (1-16:1, 2-16:1, 4-18:1):PC (1-18:0, 2-16:1) acyltransferase, mitochondrial membrane
   monolysocardiolipin (1-16:1, 2-16:1, 4-18:1) [mitochondrial membrane] + phosphatidylcholine (1-18:0, 2-16:1) [mitochondrial membrane] + 0.00013378 YPR140W [cytoplasm] -> cardiolipin (1-16:1, 2-16:1, 3-16:1, 4-18:1) [mitochondrial membrane] + 1-acylglycerophosphocholine (18:0) [mitochondrial membrane]
   Genes: TAZ1 [YPR140W]

631. MLCL (1-18:0, 2-16:1, 4-16:1):PC (1-18:0, 2-16:1) acyltransferase, mitochondrial membrane
   monolysocardiolipin (1-18:0, 2-16:1, 4-16:1) [mitochondrial membrane] + phosphatidylcholine (1-18:0, 2-16:1) [mitochondrial membrane] + 0.000129161 YPR140W [cytoplasm] -> cardiolipin (1-18:0, 2-16:1, 3-16:1, 4-16:1) [mitochondrial membrane] + 1-acylglycerophosphocholine (18:0) [mitochondrial membrane]
   Genes: TAZ1 [YPR140W]

632. MLCL (1-18:0, 2-16:1, 4-18:1):PC (1-18:0, 2-16:1) acyltransferase, mitochondrial membrane
   monolysocardiolipin (1-18:0, 2-16:1, 4-18:1) [mitochondrial membrane] + phosphatidylcholine (1-18:0, 2-16:1) [mitochondrial membrane] + 0.000458564 YPR140W [cytoplasm] -> cardiolipin (1-18:0, 2-16:1, 3-16:1, 4-18:1) [mitochondrial membrane] + 1-acylglycerophosphocholine (18:0) [mitochondrial membrane]
   Genes: TAZ1 [YPR140W]

633. MLCL (1-18:1, 2-16:1, 4-16:1):PC (1-18:0, 2-16:1) acyltransferase, mitochondrial membrane
   monolysocardiolipin (1-18:1, 2-16:1, 4-16:1) [mitochondrial membrane] + phosphatidylcholine (1-18:0, 2-16:1) [mitochondrial membrane] + 0.000192675 YPR140W [cytoplasm] -> cardiolipin (1-18:1, 2-16:1, 3-16:1, 4-16:1) [mitochondrial membrane] + 1-acylglycerophosphocholine (18:0) [mitochondrial membrane]
   Genes: TAZ1 [YPR140W]

634. MLCL (1-18:1, 2-16:1, 4-18:1):PC (1-18:0, 2-16:1) acyltransferase, mitochondrial membrane
   monolysocardiolipin (1-18:1, 2-16:1, 4-18:1) [mitochondrial membrane] + phosphatidylcholine (1-18:0, 2-16:1) [mitochondrial membrane] + 4.90268e-05 YPR140W [cytoplasm] -> cardiolipin (1-18:1, 2-16:1, 3-16:1, 4-18:1) [mitochondrial membrane] + 1-acylglycerophosphocholine (18:0) [mitochondrial membrane]
   Genes: TAZ1 [YPR140W]

635. MLCL (1-16:0, 2-18:1, 4-16:1):PC (1-18:0, 2-16:1) acyltransferase, mitochondrial membrane
   monolysocardiolipin (1-16:0, 2-18:1, 4-16:1) [mitochondrial membrane] + phosphatidylcholine (1-18:0, 2-16:1) [mitochondrial membrane] + 8.54172e-05 YPR140W [cytoplasm] -> cardiolipin (1-16:0, 2-18:1, 3-16:1, 4-16:1) [mitochondrial membrane] + 1-acylglycerophosphocholine (18:0) [mitochondrial membrane]
   Genes: TAZ1 [YPR140W]

636. MLCL (1-16:0, 2-18:1, 4-18:1):PC (1-18:0, 2-16:1) acyltransferase, mitochondrial membrane
   monolysocardiolipin (1-16:0, 2-18:1, 4-18:1) [mitochondrial membrane] + phosphatidylcholine (1-18:0, 2-16:1) [mitochondrial membrane] + 0.000221821 YPR140W [cytoplasm] -> cardiolipin (1-16:0, 2-18:1, 3-16:1, 4-18:1) [mitochondrial membrane] + 1-acylglycerophosphocholine (18:0) [mitochondrial membrane]
   Genes: TAZ1 [YPR140W]

637. MLCL (1-16:1, 2-18:1, 4-16:1):PC (1-18:0, 2-16:1) acyltransferase, mitochondrial membrane
   monolysocardiolipin (1-16:1, 2-18:1, 4-16:1) [mitochondrial membrane] + phosphatidylcholine (1-18:0, 2-16:1) [mitochondrial membrane] + 9.35753e-05 YPR140W [cytoplasm] -> cardiolipin (1-16:1, 2-18:1, 3-16:1, 4-16:1) [mitochondrial membrane] + 1-acylglycerophosphocholine (18:0) [mitochondrial membrane]
   Genes: TAZ1 [YPR140W]

638. MLCL (1-16:1, 2-18:1, 4-18:1):PC (1-18:0, 2-16:1) acyltransferase, mitochondrial membrane
   monolysocardiolipin (1-16:1, 2-18:1, 4-18:1) [mitochondrial membrane] + phosphatidylcholine (1-18:0, 2-16:1) [mitochondrial membrane] + 0.000120859 YPR140W [cytoplasm] -> cardiolipin (1-16:1, 2-18:1, 3-16:1, 4-18:1) [mitochondrial membrane] + 1-acylglycerophosphocholine (18:0) [mitochondrial membrane]
   Genes: TAZ1 [YPR140W]

639. phosphatidylcholine (1-18:0, 2-16:1) transport, ER membrane-mitochondrial membrane
   phosphatidylcholine (1-18:0, 2-16:1) [endoplasmic reticulum membrane] <-> phosphatidylcholine (1-18:0, 2-16:1) [mitochondrial membrane]

640. MLCL (2-16:1, 3-16:1, 4-16:1):PC (1-18:1, 2-18:1) acyltransferase, mitochondrial membrane
   monolysocardiolipin (2-16:1, 3-16:1, 4-16:1) [mitochondrial membrane] + phosphatidylcholine (1-18:1, 2-18:1) [mitochondrial membrane] + 0.000239721 YPR140W [cytoplasm] -> cardiolipin (1-18:1, 2-16:1, 3-16:1, 4-16:1) [mitochondrial membrane] + 1-acylglycerophosphocholine (18:1) [mitochondrial membrane]
   Genes: TAZ1 [YPR140W]

641. phosphatidylcholine (1-16:1, 2-16:1) transport, ER membrane-mitochondrial membrane
   phosphatidylcholine (1-16:1, 2-16:1) [endoplasmic reticulum membrane] <-> phosphatidylcholine (1-16:1, 2-16:1) [mitochondrial membrane]

642. CL synthase (1-16:1, 2-16:1, 3-18:0, 4-16:1), mitochondrial membrane
   CDP-diacylglycerol (1-16:1, 2-16:1) [mitochondrial membrane] + phosphatidylglycerol (1-18:0, 2-16:1) [mitochondrial membrane] + 1.36874e-05 YDL142C [cytoplasm] -> 2 H+ [mitochondrial membrane] + CMP [mitochondrial membrane] + cardiolipin (1-16:1, 2-16:1, 3-18:0, 4-16:1) [mitochondrial membrane]
   Genes: CRD1 [YDL142C]

643. CL synthase (1-16:1, 2-16:1, 3-18:1, 4-16:1), mitochondrial membrane
   CDP-diacylglycerol (1-16:1, 2-16:1) [mitochondrial membrane] + phosphatidylglycerol (1-18:1, 2-16:1) [mitochondrial membrane] + 2.83765e-05 YDL142C [cytoplasm] -> 2 H+ [mitochondrial membrane] + CMP [mitochondrial membrane] + cardiolipin (1-16:1, 2-16:1, 3-18:1, 4-16:1) [mitochondrial membrane]
   Genes: CRD1 [YDL142C]

644. CL synthase (1-16:1, 2-16:1, 3-16:0, 4-18:1), mitochondrial membrane
   CDP-diacylglycerol (1-16:1, 2-16:1) [mitochondrial membrane] + phosphatidylglycerol (1-16:0, 2-18:1) [mitochondrial membrane] + 1.32017e-05 YDL142C [cytoplasm] -> 2 H+ [mitochondrial membrane] + CMP [mitochondrial membrane] + cardiolipin (1-16:1, 2-16:1, 3-16:0, 4-18:1) [mitochondrial membrane]
   Genes: CRD1 [YDL142C]

645. CL synthase (1-16:1, 2-16:1, 3-16:1, 4-18:1), mitochondrial membrane
   CDP-diacylglycerol (1-16:1, 2-16:1) [mitochondrial membrane] + phosphatidylglycerol (1-16:1, 2-18:1) [mitochondrial membrane] + 0.000120634 YDL142C [cytoplasm] -> 2 H+ [mitochondrial membrane] + CMP [mitochondrial membrane] + cardiolipin (1-16:1, 2-16:1, 3-16:1, 4-18:1) [mitochondrial membrane]
   Genes: CRD1 [YDL142C]

646. phosphatidylglycerolphosphate synthase (1-16:0, 2-16:1), mitochondrial membrane
   CDP-diacylglycerol (1-16:0, 2-16:1) [mitochondrial membrane] + glycerol 3-phosphate [mitochondrial membrane] + 2.50987e-06 YCL004W [cytoplasm] -> CMP [mitochondrial membrane] + 3-(3-sn-phosphatidyl)-sn-glycerol 1-phosphate (1-16:0, 2-16:1) [mitochondrial membrane]
   Genes: PGS1 [YCL004W]

647. CL synthase (1-16:0, 2-16:1, 3-18:0, 4-16:1), mitochondrial membrane
   CDP-diacylglycerol (1-16:0, 2-16:1) [mitochondrial membrane] + phosphatidylglycerol (1-18:0, 2-16:1) [mitochondrial membrane] + 5.27481e-05 YDL142C [cytoplasm] -> 2 H+ [mitochondrial membrane] + CMP [mitochondrial membrane] + cardiolipin (1-16:0, 2-16:1, 3-18:0, 4-16:1) [mitochondrial membrane]
   Genes: CRD1 [YDL142C]

648. cardiolipin (1-16:0, 2-16:1, 3-18:0, 4-16:1) [mitochondrial membrane] SLIME rxn
   cardiolipin (1-16:0, 2-16:1, 3-18:0, 4-16:1) [mitochondrial membrane] -> 0.284483 C18:0 chain [cytoplasm] + 0.256429 C16:0 chain [cytoplasm] + 0.508826 C16:1 chain [cytoplasm] + 1.37991 cardiolipin backbone [mitochondrial membrane]

649. CL synthase (1-16:0, 2-16:1, 3-18:1, 4-16:1), mitochondrial membrane
   CDP-diacylglycerol (1-16:0, 2-16:1) [mitochondrial membrane] + phosphatidylglycerol (1-18:1, 2-16:1) [mitochondrial membrane] + 5.98266e-05 YDL142C [cytoplasm] -> 2 H+ [mitochondrial membrane] + CMP [mitochondrial membrane] + cardiolipin (1-16:0, 2-16:1, 3-18:1, 4-16:1) [mitochondrial membrane]
   Genes: CRD1 [YDL142C]

650. cardiolipin (1-16:0, 2-16:1, 3-18:1, 4-16:1) [mitochondrial membrane] SLIME rxn
   cardiolipin (1-16:0, 2-16:1, 3-18:1, 4-16:1) [mitochondrial membrane] -> 0.256429 C16:0 chain [cytoplasm] + 0.508826 C16:1 chain [cytoplasm] + 0.282467 C18:1 chain [cytoplasm] + 1.37587 cardiolipin backbone [mitochondrial membrane]

651. CL synthase (1-16:0, 2-16:1, 3-16:0, 4-18:1), mitochondrial membrane
   CDP-diacylglycerol (1-16:0, 2-16:1) [mitochondrial membrane] + phosphatidylglycerol (1-16:0, 2-18:1) [mitochondrial membrane] + 1.83608e-05 YDL142C [cytoplasm] -> 2 H+ [mitochondrial membrane] + CMP [mitochondrial membrane] + cardiolipin (1-16:0, 2-16:1, 3-16:0, 4-18:1) [mitochondrial membrane]
   Genes: CRD1 [YDL142C]

652. cardiolipin (1-16:0, 2-16:1, 3-16:0, 4-18:1) [mitochondrial membrane] SLIME rxn
   cardiolipin (1-16:0, 2-16:1, 3-16:0, 4-18:1) [mitochondrial membrane] -> 0.512858 C16:0 chain [cytoplasm] + 0.254413 C16:1 chain [cytoplasm] + 0.282467 C18:1 chain [cytoplasm] + 1.37991 cardiolipin backbone [mitochondrial membrane]

653. CL synthase (1-16:0, 2-16:1, 3-16:1, 4-18:1), mitochondrial membrane
   CDP-diacylglycerol (1-16:0, 2-16:1) [mitochondrial membrane] + phosphatidylglycerol (1-16:1, 2-18:1) [mitochondrial membrane] + 2.21318e-05 YDL142C [cytoplasm] -> 2 H+ [mitochondrial membrane] + CMP [mitochondrial membrane] + cardiolipin (1-16:0, 2-16:1, 3-16:1, 4-18:1) [mitochondrial membrane]
   Genes: CRD1 [YDL142C]

654. phosphatidylglycerolphosphate synthase (1-16:1, 2-18:1), mitochondrial membrane
   CDP-diacylglycerol (1-16:1, 2-18:1) [mitochondrial membrane] + glycerol 3-phosphate [mitochondrial membrane] + 6.06049e-05 YCL004W [cytoplasm] -> CMP [mitochondrial membrane] + 3-(3-sn-phosphatidyl)-sn-glycerol 1-phosphate (1-16:1, 2-18:1) [mitochondrial membrane]
   Genes: PGS1 [YCL004W]

655. CL synthase (1-16:1, 2-18:1, 3-18:0, 4-16:1), mitochondrial membrane
   CDP-diacylglycerol (1-16:1, 2-18:1) [mitochondrial membrane] + phosphatidylglycerol (1-18:0, 2-16:1) [mitochondrial membrane] + 5.72381e-05 YDL142C [cytoplasm] -> 2 H+ [mitochondrial membrane] + CMP [mitochondrial membrane] + cardiolipin (1-16:1, 2-18:1, 3-18:0, 4-16:1) [mitochondrial membrane]
   Genes: CRD1 [YDL142C]

656. CL synthase (1-16:1, 2-18:1, 3-18:1, 4-16:1), mitochondrial membrane
   CDP-diacylglycerol (1-16:1, 2-18:1) [mitochondrial membrane] + phosphatidylglycerol (1-18:1, 2-16:1) [mitochondrial membrane] + 7.44744e-05 YDL142C [cytoplasm] -> 2 H+ [mitochondrial membrane] + CMP [mitochondrial membrane] + cardiolipin (1-16:1, 2-18:1, 3-18:1, 4-16:1) [mitochondrial membrane]
   Genes: CRD1 [YDL142C]

657. CL synthase (1-16:1, 2-18:1, 3-16:0, 4-18:1), mitochondrial membrane
   CDP-diacylglycerol (1-16:1, 2-18:1) [mitochondrial membrane] + phosphatidylglycerol (1-16:0, 2-18:1) [mitochondrial membrane] + 0.000183163 YDL142C [cytoplasm] -> 2 H+ [mitochondrial membrane] + CMP [mitochondrial membrane] + cardiolipin (1-16:1, 2-18:1, 3-16:0, 4-18:1) [mitochondrial membrane]
   Genes: CRD1 [YDL142C]

658. CL synthase (1-16:1, 2-18:1, 3-16:1, 4-18:1), mitochondrial membrane
   CDP-diacylglycerol (1-16:1, 2-18:1) [mitochondrial membrane] + phosphatidylglycerol (1-16:1, 2-18:1) [mitochondrial membrane] + 2.20087e-05 YDL142C [cytoplasm] -> 2 H+ [mitochondrial membrane] + CMP [mitochondrial membrane] + cardiolipin (1-16:1, 2-18:1, 3-16:1, 4-18:1) [mitochondrial membrane]
   Genes: CRD1 [YDL142C]

659. phosphatidate (1-16:1, 2-18:1) transport, ER membrane-Golgi membrane
   phosphatidate (1-16:1, 2-18:1) [endoplasmic reticulum membrane] <-> phosphatidate (1-16:1, 2-18:1) [Golgi membrane]